Nicotinate and nicotinamide metabolism in Saccharomyces cerevisiae S288C
Subsystem of The Consensus Genome-Scale Metabolic Model of Yeast (hongzhonglu/digital_cell_course), a genome-scale metabolic model of Saccharomyces cerevisiae S288C. It holds 12 reactions and 16 genes.

1. 5'-nucleotidase (CMP), EC 3.1.3.-
   CMP + H2O => cytidine + phosphate  (cytoplasm)
   Genes: PHM8 [YER037W] or SDT1 [YGL224C]
   Evidence: PMID 11934891, 23670538

2. 5'-nucleotidase (UMP), EC 3.1.3.-
   H2O + UMP => phosphate + uridine  (cytoplasm)
   Genes: PHM8 [YER037W] or SDT1 [YGL224C]
   Evidence: PMID 11934891, 23670538

3. NAD nucleosidase nuclear, EC 3.5.1.-
   H2O + NAD => ADP-ribose + H+ + nicotinamide  (nucleus)
   Genes: SIR2 [YDL042C] or HST4 [YDR191W] or HST1 [YOL068C] or HST3 [YOR025W] or HST2 [YPL015C]
   Evidence: PMID 17482543

4. NADH kinase, EC 2.7.1.23, 2.7.1.86
   ATP + NADH => ADP + H+ + NADPH  (cytoplasm)
   Genes: YEF1 [YEL041W] or UTR1 [YJR049C]
   Evidence: PMID 15978040

5. NAPRtase, EC 6.3.4.21
   ATP + H+ + nicotinate + PRPP => ADP + diphosphate + nicotinic acid D-ribonucleotide + phosphate  (mitochondrion)
   Genes: NPT1 [YOR209C]

6. nicotinamidase, EC 3.5.1.19
   H2O + nicotinamide => ammonium + nicotinate  (cytoplasm)
   Genes: PNC1 [YGL037C]

7. NAPRtase, EC 6.3.4.21
   ATP + H+ + nicotinate + PRPP => ADP + diphosphate + nicotinic acid D-ribonucleotide + phosphate  (cytoplasm)
   Genes: NPT1 [YOR209C]

8. nicotinate-nucleotide adenylyltransferase, EC 2.7.7.1, 2.7.7.18
   ATP + H+ + nicotinic acid D-ribonucleotide => deamido-NAD(+) + diphosphate  (cytoplasm)
   Genes: NMA2 [YGR010W] or NMA1 [YLR328W]
   Evidence: PMID 15078171

9. NAD synthase, EC 6.3.5.1
   ATP + deamido-NAD(+) + H2O + L-glutamine => AMP + diphosphate + H+ + L-glutamate + NAD  (cytoplasm)
   Genes: QNS1 [YHR074W]
   Evidence: PMID 12771147

10. nicotinamide-nucleotide adenylyltransferase, EC 2.7.7.1, 2.7.7.18
   ATP + H+ + NMN => diphosphate + NAD  (cytoplasm)
   Genes: POF1 [YCL047C] or NMA1 [YLR328W]
   Evidence: PMID 15078171

11. nicotinamide-nucleotide adenylyltransferase, EC 2.7.7.1, 2.7.7.18
   ATP + H+ + NMN => diphosphate + NAD  (nucleus)
   Genes: NMA2 [YGR010W] or NMA1 [YLR328W]
   Evidence: PMID 15078171

12. nicotinate-nucleotide diphosphorylase (carboxylating), EC 2.4.2.19
   2 H+ + PRPP + quinolinate => CO2 + diphosphate + nicotinic acid D-ribonucleotide  (cytoplasm)
   Genes: BNA6 [YFR047C]

Genes: PHM8, SDT1, SIR2, HST4, HST1, HST3, HST2, QNS1, YEF1, UTR1, NPT1, PNC1, POF1, NMA1, NMA2, BNA6